One subsystem of AGORA2 Helicobacter pylori HP250BSi, a genome-scale metabolic model of Helicobacter pylori HP250BSi, version 2.01: 13 reactions and 11 genes.
Reactions are grouped by the subsystem they have in other AGORA2 strains.

1. 3-Mercaptopyruvate Sulfurtransferase, EC 2.8.1.2
   hydrogen cyanide + 3-mercaptopyruvate → H+ + Pyruvate + thiocyanate  (cytoplasm)
   Genes: HMPREF1447_RS06550 or WP_025448342.1 or WP_001155617.1

2. L-methionine-S-oxide reductase, reversible, EC 1.8.4.13, 1.8.4.14
   L-Methionine Sulfoxide + Reduced thioredoxin ⇌ H2O + L-methionine + Oxidized thioredoxin  (cytoplasm)
   Genes: HMPREF1447_RS02120

3. Methionine Adenosyltransferase, EC 2.5.1.6
   ATP + H2O + L-methionine → S-Adenosyl-L-methionine + phosphate + Diphosphate  (cytoplasm)
   Genes: HMPREF1447_RS02255

4. S-adenosyl-L-methionine:S-adenosyl-L-methionine 3-amino-3-carboxypropyltransferase
   3 S-Adenosyl-L-methionine ⇌ 3 5-Methylthioadenosine + 4 H+ + Nicotianamine  (cytoplasm)
   Genes: WP_025448364.1

5. cysteine synthase (Thiosulfate), EC 2.5.1.47
   O-Acetyl-L-serine + Reduced thioredoxin + thiosulfate(2-) ⇌ Acetate + L-cysteine + H+ + Sulfite + Oxidized thioredoxin  (cytoplasm)
   Genes: WP_025448364.1

6. Cysteine Desulfhydrase, EC 4.4.1.1
   L-cysteine + H2O → Hydrogen sulfide + Ammonium + Pyruvate  (cytoplasm)
   Genes: HMPREF1447_RS01725

7. cysteine synthase, EC 2.5.1.47
   O-Acetyl-L-serine + Hydrogen sulfide → Acetate + L-cysteine + H+  (cytoplasm)
   Genes: 1159075.3.79_8.peg

8. 3-Mercaptopyruvate:Cyanide Sulfurtransferase, EC 2.8.1.2
   3-mercaptopyruvate + Sulfite → Pyruvate + thiosulfate(2-)  (cytoplasm)
   Genes: HMPREF1447_RS06550 or WP_025448342.1 or WP_001155617.1

9. S-ribosylhomocysteine cleavage enzyme, EC 4.4.1.21
   S-Ribosyl-L-homocysteine → 4,5-dihydroxy-2,3-pentanedione + L-homocysteine  (cytoplasm)
   Genes: HMPREF1447_RS01720

10. Cystathionine Beta-Synthase, EC 4.2.1.22
   L-homocysteine + L-serine → L-cystathionine + H2O  (cytoplasm)
   Genes: 1159075.3.79_8.peg

11. Cystathionine G-Lyase, EC 4.4.1.1
   L-cystathionine + H2O → 2-Oxobutanoate + L-cysteine + Ammonium  (cytoplasm)
   Genes: HMPREF1447_RS01725

12. Serine acetyltransferase (EC 2.3.1.30)
   Acetyl-CoA + L-serine → O-Acetyl-L-serine + CoA  (cytoplasm)
   Genes: 1159075.3.1077_1.peg

13. L-Serine Ammonia-Lyase Ec:4.3.1.17
   L-serine → Ammonium + Pyruvate  (cytoplasm)
   Genes: HMPREF1447_RS02555 and HMPREF1447_RS02555

Subsystem: Methionine and cysteine metabolism